AGORA2 Streptococcus pneumoniae GA58771: Transport, extracellular
Organism: Streptococcus pneumoniae GA58771
143 reactions and 113 genes.

- 4-Aminobenzoate [extracellular space] + proton [extracellular space] -> 4-Aminobenzoate [cytosol] + proton [cytosol]. 4-aminobenzoic acid transport via proton symport, no gene assigned.
- Acetaldehyde [extracellular space] <-> Acetaldehyde [cytosol]. Acetaldehyde Reversible Transport, no gene assigned. MetaNetX MNXR95212.
- N-acetyl-D-glucosamine [extracellular space] + proton [extracellular space] -> N-acetyl-D-glucosamine [cytosol] + proton [cytosol]. N-acetylglucosamine transport via proton symport irreversible, no gene assigned.
- N-acetyl-D-glucosamine [extracellular space] + Phosphoenolpyruvate [cytosol] -> N-acetyl-D-glucosamine 6-phosphate(2-) [cytosol] + Pyruvate [cytosol]. N-Acetyl-D-glucosamine transport via PEP:Pyr PTS (EC 2.7.1.69), encoded by unknown gene and CN44_RS07895 and CN44_RS0102965 and CN44_RS0102965. MetaNetX MNXR81468.
- N-acetylneuraminate [extracellular space] + ATP [cytosol] + Water [cytosol] -> N-acetylneuraminate [cytosol] + ADP [cytosol] + proton [cytosol] + hydrogenphosphate [cytosol]. N-acetylneuraminic acid uptake via ABC transporter, no gene assigned.
- Acetate [extracellular space] <-> Acetate [cytosol]. acetate transporter, no gene assigned.
- Adenine [extracellular space] + proton [extracellular space] -> Adenine [cytosol] + proton [cytosol]. adenine transport in via proton symport, no gene assigned.
- L-alanyl-L-aspartate [extracellular space] + ATP [cytosol] + Water [cytosol] -> ADP [cytosol] + L-alanyl-L-aspartate [cytosol] + proton [cytosol] + hydrogenphosphate [cytosol]. L-alanyl-L-aspartate transport via ABC system, encoded by CN44_RS11550 or CN44_RS11560 or CN44_RS11555 or (CN44_RS09290 or CN44_RS13925 or CN44_RS08210 or CN44_RS05000 or CN44_RS11570). MetaNetX MNXR66728.
- L-alanyl-L-glutamine [extracellular space] + ATP [cytosol] + Water [cytosol] -> ADP [cytosol] + L-alanyl-L-glutamine [cytosol] + proton [cytosol] + hydrogenphosphate [cytosol]. L-alanyl-L-glutamine transport via ABC system, encoded by CN44_RS11550 or CN44_RS11560 or CN44_RS11555 or (CN44_RS09290 or CN44_RS08210 or CN44_RS05000 or CN44_RS13925 or CN44_RS11570). MetaNetX MNXR66733.
- L-alanyl-L-glutamate [extracellular space] + ATP [cytosol] + Water [cytosol] -> ADP [cytosol] + L-alanyl-L-glutamate [cytosol] + proton [cytosol] + hydrogenphosphate [cytosol]. L-alanyl-L-glutamate transport via ABC system, encoded by CN44_RS11550 or CN44_RS11560 or CN44_RS11555 or (CN44_RS09290 or CN44_RS11570 or CN44_RS13925 or CN44_RS08210 or CN44_RS05000). MetaNetX MNXR27782.
- L-alanylglycine [extracellular space] + ATP [cytosol] + Water [cytosol] -> ADP [cytosol] + L-alanylglycine [cytosol] + proton [cytosol] + hydrogenphosphate [cytosol]. L-alanylglycine transport via ABC system, encoded by CN44_RS11550 or CN44_RS11560 or CN44_RS11555 or (CN44_RS09290 or CN44_RS11570 or CN44_RS08210 or CN44_RS05000 or CN44_RS13925). MetaNetX MNXR66734.
- L-alanyl-L-histidine [extracellular space] + ATP [cytosol] + Water [cytosol] -> ADP [cytosol] + L-alanyl-L-histidine [cytosol] + proton [cytosol] + hydrogenphosphate [cytosol]. L-alanyl-L-histidine transport via ABC system, encoded by CN44_RS11550 or CN44_RS11560 or CN44_RS11555 or (CN44_RS11570 or CN44_RS13925 or CN44_RS08210 or CN44_RS05000 or CN44_RS09290). MetaNetX MNXR66735.
- L-alanyl-L-leucine [extracellular space] + ATP [cytosol] + Water [cytosol] -> ADP [cytosol] + L-alanyl-L-leucine [cytosol] + proton [cytosol] + hydrogenphosphate [cytosol]. L-alanyl-L-leucine transport via ABC system, encoded by CN44_RS11550 or CN44_RS11560 or CN44_RS11555 or (CN44_RS09290 or CN44_RS13925 or CN44_RS08210 or CN44_RS05000 or CN44_RS11570). MetaNetX MNXR66736.
- L-alanyl-L-threonine [extracellular space] + ATP [cytosol] + Water [cytosol] -> ADP [cytosol] + L-alanyl-L-threonine [cytosol] + proton [cytosol] + hydrogenphosphate [cytosol]. L-alanyl-L-threonine transport via ABC system, encoded by CN44_RS11550 or CN44_RS11560 or CN44_RS11555 or (CN44_RS05000 or CN44_RS08210 or CN44_RS13925 or CN44_RS11570 or CN44_RS09290). MetaNetX MNXR79909.
- L-alanine [extracellular space] + proton [extracellular space] <-> L-alanine [cytosol] + proton [cytosol]. L-Alanine Reversible Transport via Proton Symport, no gene assigned. MetaNetX MNXR95704.
- Arbutin [extracellular space] + Phosphoenolpyruvate [cytosol] -> Arbutin 6-phosphate [cytosol] + Pyruvate [cytosol]. arbutin transport via PEP:Pyr PTS, encoded by unknown gene and CN44_RS07895 and CN44_RS05865 and CN44_RS05865 and CN44_RS05865. MetaNetX MNXR27756.
- L-arabinose [extracellular space] + ATP [cytosol] + Water [cytosol] -> ADP [cytosol] + L-arabinose [cytosol] + proton [cytosol] + hydrogenphosphate [cytosol]. L-arabinose transport via ABC system (EC 3.6.3.17), encoded by (CN44_RS11600 and (CN44_RS11590 or CN44_RS10470) and (CN44_RS11595 or CN44_RS03765)) or CN44_RS09555. MetaNetX MNXR774.
- L-arginine [extracellular space] + ATP [cytosol] + Water [cytosol] -> ADP [cytosol] + L-arginine [cytosol] + proton [cytosol] + hydrogenphosphate [cytosol]. L-arginine transport via ABC system (EC 3.6.3.21), encoded by 1105121.3.1042_30.peg. MetaNetX MNXR785.
- L-arginine [extracellular space] + Ornithine [cytosol] <-> L-arginine [cytosol] + Ornithine [extracellular space]. Y+Lat2 Utilized Transport, encoded by 1105121.3.2079.peg. MetaNetX MNXR30738.
- L-arginine [extracellular space] + proton [extracellular space] -> L-arginine [cytosol] + proton [cytosol]. L arginine transport in via proton symport, no gene assigned. MetaNetX MNXR786.
- L-asparagine [extracellular space] + proton [extracellular space] <-> L-asparagine [cytosol] + proton [cytosol]. L-asparagine reversible transport via proton symport, no gene assigned. MetaNetX MNXR849.
- L-aspartate [extracellular space] + proton [extracellular space] <-> L-aspartate [cytosol] + proton [cytosol]. L-aspartate reversible transport via proton symport, no gene assigned. MetaNetX MNXR873.
- ATP [cytosol] + Biotin [extracellular space] + Water [cytosol] -> ADP [cytosol] + Biotin [cytosol] + proton [cytosol] + hydrogenphosphate [cytosol]. Biotin transport via ABC system, encoded by 1105121.3.1255_16.peg. MetaNetX MNXR27598.
- calcium(2+) [extracellular space] + proton [cytosol] -> calcium(2+) [cytosol] + proton [extracellular space]. Calcium transport via proton antiport, irreversible, no gene assigned. MetaNetX MNXR1036.
- ATP [cytosol] + Cadmium [cytosol] + Water [cytosol] -> ADP [cytosol] + Cadmium [extracellular space] + proton [cytosol] + hydrogenphosphate [cytosol]. cadmium transport out via ABC system (EC 3.6.3.3, 3.6.3.46), encoded by CN44_RS12910 or CN44_RS06505. MetaNetX MNXR19981.
- Cadmium [cytosol] + proton [extracellular space] + potassium [extracellular space] <-> Cadmium [extracellular space] + proton [cytosol] + potassium [cytosol]. cadmium transport out via antiport, reversible, encoded by CN44_RS10725. MetaNetX MNXR79902.
- potassium [extracellular space] <-> potassium [cytosol]. potassium transport via uniport reversible (facilitated diffusion), no gene assigned. MetaNetX MNXR3189.
- proton [extracellular space] + potassium [cytosol] -> proton [cytosol] + potassium [extracellular space]. potassium proton antiporter irreversible, encoded by (CN44_RS05495 or CN44_RS03705) or (CN44_RS03710 or CN44_RS05500).
- proton [extracellular space] + potassium [extracellular space] + Zinc [cytosol] <-> proton [cytosol] + potassium [cytosol] + Zinc [extracellular space]. Zinc transport out via antiport, encoded by CN44_RS10725. MetaNetX MNXR27629.
- ATP [cytosol] + Water [cytosol] + Zinc [extracellular space] -> ADP [cytosol] + proton [cytosol] + hydrogenphosphate [cytosol] + Zinc [cytosol]. zinc transport via ABC system (EC 3.6.3.5), encoded by CN44_RS13255 and CN44_RS13250 and unknown gene. MetaNetX MNXR5385.
- cellobiose [extracellular space] + Phosphoenolpyruvate [cytosol] -> 6-Phospho-beta-D-glucosyl-(1,4)-D-glucose [cytosol] + Pyruvate [cytosol]. cellobiose transport via PEPPyr PTS, encoded by ((CN44_RS04545 or CN44_RS12445) and (CN44_RS12435 or CN44_RS04555 or CN44_RS05470)) or (CN44_RS04550 or CN44_RS12440). MetaNetX MNXR66727.
- ATP [cytosol] + L-cysteinylglycine [extracellular space] + Water [cytosol] -> ADP [cytosol] + L-cysteinylglycine [cytosol] + proton [cytosol] + hydrogenphosphate [cytosol]. L-cysteinylglycine transport via ABC system, encoded by CN44_RS11550 or CN44_RS11560 or CN44_RS11555 or (CN44_RS11570 or CN44_RS08210 or CN44_RS05000 or CN44_RS13925 or CN44_RS09290). MetaNetX MNXR1130.
- Carbon dioxide [extracellular space] <-> Carbon dioxide [cytosol]. CO2 Transporter via Diffusion, no gene assigned. MetaNetX MNXR96810.
- Co2+ [cytosol] <-> Co2+ [extracellular space]. cobalt transport in/out via permease (no H+), encoded by CN44_RS04205 or CN44_RS10320. MetaNetX MNXR82021.
- ATP [cytosol] + L-cysteine [extracellular space] + Water [cytosol] -> ADP [cytosol] + L-cysteine [cytosol] + proton [cytosol] + hydrogenphosphate [cytosol]. L-cysteine transport via ABC system (EC 3.6.3.21), encoded by 1105121.3.163_19.peg or 1105121.3.605_19.peg or 1105121.3.775_20.peg. MetaNetX MNXR1366.
- meso-2,6-Diaminoheptanedioate [extracellular space] + ATP [cytosol] + Water [cytosol] -> meso-2,6-Diaminoheptanedioate [cytosol] + ADP [cytosol] + proton [cytosol] + hydrogenphosphate [cytosol]. M-diaminopimelic acid ABC transport, no gene assigned. MetaNetX MNXR1433.
- ATP [cytosol] + Gemcitabine [extracellular space] + Water [cytosol] -> ADP [cytosol] + Gemcitabine [cytosol] + proton [cytosol] + hydrogenphosphate [cytosol]. Gemcitabine (2,2-difluorodeoxycytidine) Purine nucleoside ABC transporter, encoded by 1105121.3.1065_23.peg or 1105121.3.1066_24.peg or 1105121.3.1067_25.peg.
- 2,2-Difluorodeoxyuridine [cytosol] -> 2,2-Difluorodeoxyuridine [extracellular space]. 2,2-Difluorodeoxyuridine export, encoded by 1105121.3.1065_23.peg or 1105121.3.1066_24.peg or 1105121.3.1067_25.peg.
- Dephospho-CoA [extracellular space] + 2 proton [extracellular space] <-> Dephospho-CoA [cytosol] + 2 proton [cytosol]. dpcoa[c] transporter, no gene assigned. MetaNetX MNXR30189.
- Ethanol [extracellular space] + proton [extracellular space] <-> Ethanol [cytosol] + proton [cytosol]. ethanol reversible transport via proton symport, no gene assigned.
- ATP [cytosol] + Fe2+ [extracellular space] + Water [cytosol] -> ADP [cytosol] + Fe2+ [cytosol] + proton [cytosol] + hydrogenphosphate [cytosol]. iron (II) transport via ABC system, no gene assigned. MetaNetX MNXR2211.
- ATP [cytosol] + Fe3+ [extracellular space] + Water [cytosol] -> ADP [cytosol] + Fe3+ [cytosol] + proton [cytosol] + hydrogenphosphate [cytosol]. iron (III) transport via ABC system (EC 3.6.3.30), no gene assigned. MetaNetX MNXR2227.
- ATP [cytosol] + Folate [cytosol] + Water [cytosol] -> ADP [cytosol] + Folate [extracellular space] + proton [cytosol] + hydrogenphosphate [cytosol]. Folate Transport by ABCa11, encoded by 1105121.3.2154_27.peg.
- Formate [extracellular space] <-> Formate [cytosol]. formate transport via diffusion, no gene assigned.
- D-Fructose [extracellular space] + Phosphoenolpyruvate [cytosol] -> D-Fructose 1-phosphate [cytosol] + Pyruvate [cytosol]. D-fructose transport via PEP:Pyr PTS, encoded by (CN44_RS08315 or CN44_RS09715) and unknown gene and CN44_RS07895 and (CN44_RS09715 or CN44_RS08315) and (CN44_RS08315 or CN44_RS09715). MetaNetX MNXR82881.
- D-Fructose [extracellular space] <-> D-Fructose [cytosol]. Transport of D-Fructose via Uniport, no gene assigned. MetaNetX MNXR99663.
- galactitol [extracellular space] + Phosphoenolpyruvate [cytosol] -> Galactitol 1-phosphate [cytosol] + Pyruvate [cytosol]. Galactitol transport via PEP:Pyr PTS, encoded by unknown genes and CN44_RS07895 and unknown gene. MetaNetX MNXR2532.
- ATP [cytosol] + D-Galactose [extracellular space] + Water [cytosol] -> ADP [cytosol] + D-Galactose [cytosol] + proton [cytosol] + hydrogenphosphate [cytosol]. D-galactose transport via ABC system (EC 3.6.3.17), no gene assigned. MetaNetX MNXR50923.
- D-Glucosamine [extracellular space] + Phosphoenolpyruvate [cytosol] -> D-Glucosamine 6-phosphate [cytosol] + Pyruvate [cytosol]. D-glucosamine transport via PEP:Pyr PTS, encoded by CN44_RS07895 and unknown gene. MetaNetX MNXR2545.
- glycolaldehyde [extracellular space] <-> glycolaldehyde [cytosol]. Glycoaldehydye reversible transport, no gene assigned. MetaNetX MNXR2566.
- D-glucuronate [extracellular space] + proton [extracellular space] <-> D-glucuronate [cytosol] + proton [cytosol]. glucuronate transport in via proton symport, no gene assigned. MetaNetX MNXR2684.
- ATP [cytosol] + D-glucose [extracellular space] + Water [cytosol] -> ADP [cytosol] + D-glucose [cytosol] + proton [cytosol] + hydrogenphosphate [cytosol]. D-glucose transport via ABC system (EC 3.6.3.17), encoded by (CN44_RS11600 and (CN44_RS10470 or CN44_RS11590) and (CN44_RS03765 or CN44_RS11595)) or CN44_RS09555. MetaNetX MNXR93922.
- D-glucose [extracellular space] + Phosphoenolpyruvate [cytosol] -> D-Glucose 6-phosphate [cytosol] + Pyruvate [cytosol]. D-glucose transport via PEP:Pyr PTS, encoded by (unknown gene and CN44_RS07895 and unknown genes or (CN44_RS06635 and CN44_RS06635). MetaNetX MNXR93928.
- L-glutamate [extracellular space] + proton [extracellular space] <-> L-glutamate [cytosol] + proton [cytosol]. L-glutamate transport via proton symport, reversible, no gene assigned. MetaNetX MNXR31615.
- ATP [cytosol] + Glycyl-L-asparagine [extracellular space] + Water [cytosol] -> ADP [cytosol] + Glycyl-L-asparagine [cytosol] + proton [cytosol] + hydrogenphosphate [cytosol]. Glycyl-L-asparagine transport via ABC system, encoded by CN44_RS11550 or CN44_RS11560 or CN44_RS11555 or (CN44_RS09290 or CN44_RS05000 or CN44_RS08210 or CN44_RS13925 or CN44_RS11570). MetaNetX MNXR66738.
- ATP [cytosol] + Glycyl-L-aspartate [extracellular space] + Water [cytosol] -> ADP [cytosol] + Glycyl-L-aspartate [cytosol] + proton [cytosol] + hydrogenphosphate [cytosol]. Glycyl-L-aspartate transport via ABC system, encoded by CN44_RS11550 or CN44_RS11560 or CN44_RS11555 or (CN44_RS11570 or CN44_RS05000 or CN44_RS08210 or CN44_RS13925 or CN44_RS09290). MetaNetX MNXR66732.
- ATP [cytosol] + glycine betaine [extracellular space] + Water [cytosol] -> ADP [cytosol] + glycine betaine [cytosol] + proton [cytosol] + hydrogenphosphate [cytosol]. Glycine betaine transport via ABC system, encoded by CN44_RS10745 or CN44_RS10740. MetaNetX MNXR2744.
- ATP [cytosol] + Gly-Cys [extracellular space] + Water [cytosol] -> ADP [cytosol] + Gly-Cys [cytosol] + proton [cytosol] + hydrogenphosphate [cytosol]. Gly-Cys ABC transporter, encoded by CN44_RS11550 or CN44_RS11560 or CN44_RS11555 or (CN44_RS09290 or CN44_RS08210 or CN44_RS05000 or CN44_RS13925 or CN44_RS11570). MetaNetX MNXR29608.
- Glycerol [cytosol] <-> Glycerol [extracellular space]. Glycerol Transport via Channel, encoded by CN44_RS13310. MetaNetX MNXR100343.
- ATP [cytosol] + Glycyl-L-glutamine [extracellular space] + Water [cytosol] -> ADP [cytosol] + Glycyl-L-glutamine [cytosol] + proton [cytosol] + hydrogenphosphate [cytosol]. Glycyl-L-glutamine transport via ABC system, encoded by CN44_RS11550 or CN44_RS11560 or CN44_RS11555 or (CN44_RS11570 or CN44_RS08210 or CN44_RS05000 or CN44_RS13925 or CN44_RS09290). MetaNetX MNXR66739.
- ATP [cytosol] + Glycyl-L-glutamate [extracellular space] + Water [cytosol] -> ADP [cytosol] + Glycyl-L-glutamate [cytosol] + proton [cytosol] + hydrogenphosphate [cytosol]. Glycyl-L-glutamate transport via ABC system, encoded by CN44_RS11550 or CN44_RS11560 or CN44_RS11555 or (CN44_RS05000 or CN44_RS08210 or CN44_RS13925 or CN44_RS11570 or CN44_RS09290). MetaNetX MNXR66729.
- Glycylleucine [extracellular space] + proton [extracellular space] -> Glycylleucine [cytosol] + proton [cytosol]. Transport of Glycylleucine by the Apical Pept1 Amino Acid Transporters, encoded by CN44_RS11550 or CN44_RS11560 or CN44_RS11555 or (CN44_RS11570 or CN44_RS05000 or CN44_RS08210 or CN44_RS13925 or CN44_RS09290). MetaNetX MNXR100350.
- ATP [cytosol] + Glycyl-L-methionine [extracellular space] + Water [cytosol] -> ADP [cytosol] + Glycyl-L-methionine [cytosol] + proton [cytosol] + hydrogenphosphate [cytosol]. Glycyl-L-methionine transport via ABC system, encoded by CN44_RS11550 or CN44_RS11560 or CN44_RS11555 or (CN44_RS11570 or CN44_RS05000 or CN44_RS08210 or CN44_RS13925 or CN44_RS09290). MetaNetX MNXR66730.
- ATP [cytosol] + Glycylphenylalanine [extracellular space] + Water [cytosol] -> ADP [cytosol] + Glycylphenylalanine [cytosol] + proton [cytosol] + hydrogenphosphate [cytosol]. Glycyl-L-phenylalanine transport via ABC system, encoded by CN44_RS11550 or CN44_RS11560 or CN44_RS11555 or (CN44_RS09290 or CN44_RS11570 or CN44_RS08210 or CN44_RS05000 or CN44_RS13925). MetaNetX MNXR29610.
- ATP [cytosol] + Glycylproline [extracellular space] + Water [cytosol] -> ADP [cytosol] + Glycylproline [cytosol] + proton [cytosol] + hydrogenphosphate [cytosol]. Glycyl-L-proline transport via ABC system, encoded by CN44_RS11550 or CN44_RS11560 or CN44_RS11555 or (CN44_RS09290 or CN44_RS11570 or CN44_RS05000 or CN44_RS08210 or CN44_RS13925). MetaNetX MNXR27780.
- ATP [cytosol] + Glycyl-L-tyrosine [extracellular space] + Water [cytosol] -> ADP [cytosol] + Glycyl-L-tyrosine [cytosol] + proton [cytosol] + hydrogenphosphate [cytosol]. Glycyl-L-tyrosine transport via ABC system, encoded by CN44_RS11550 or CN44_RS11560 or CN44_RS11555 or (CN44_RS09290 or CN44_RS11570 or CN44_RS05000 or CN44_RS08210 or CN44_RS13925). MetaNetX MNXR29611.
- Water [extracellular space] <-> Water [cytosol]. H2O Transport via Diffusion, no gene assigned. MetaNetX MNXR98641.
- ATP [cytosol] + Water [cytosol] + Protoheme [extracellular space] -> ADP [cytosol] + proton [cytosol] + Protoheme [cytosol] + hydrogenphosphate [cytosol]. Heme transport via ABC system (EC 3.6.3.41), no gene assigned. MetaNetX MNXR76153.
- ATP [cytosol] + Water [cytosol] + Hg2+ [cytosol] -> ADP [cytosol] + proton [cytosol] + Hg2+ [extracellular space] + hydrogenphosphate [cytosol]. Mercury (Hg+2) ABC transporter, encoded by CN44_RS06505 or CN44_RS12910. MetaNetX MNXR2956.
- proton [extracellular space] + L-histidine [extracellular space] <-> proton [cytosol] + L-histidine [cytosol]. L-histidine reversible transport via proton symport, no gene assigned. MetaNetX MNXR2972.
- 4-Amino-5-hydroxymethyl-2-methylpyrimidine [extracellular space] + ATP [cytosol] + Water [cytosol] -> 4-Amino-5-hydroxymethyl-2-methylpyrimidine [cytosol] + ADP [cytosol] + proton [cytosol] + hydrogenphosphate [cytosol]. Hydroxymethylpyrimidine transport via ABC, encoded by 1105121.3.697_26.peg or 1105121.3.698_29.peg or 1105121.3.699_28.peg.
- ATP [cytosol] + Water [cytosol] + L-isoleucine [extracellular space] -> ADP [cytosol] + proton [cytosol] + L-isoleucine [cytosol] + hydrogenphosphate [cytosol]. L-isoleucine transport via ABC system, encoded by 1105121.3.725_22.peg or 1105121.3.727_23.peg or 1105121.3.728_26.peg or 1105121.3.729_25.peg or 1105121.3.730_24.peg. MetaNetX MNXR3094.
- L-isoleucine [extracellular space] <-> L-isoleucine [cytosol]. Transport of L-Isoleucine  via Diffusion, encoded by 1105121.3.161_29.peg. MetaNetX MNXR100824.
- proton [extracellular space] + L-isoleucine [extracellular space] -> proton [cytosol] + L-isoleucine [cytosol]. L isoleucine transport in via proton symport, encoded by CN44_RS06075.
- L-isoleucine [extracellular space] + Sodium [extracellular space] -> L-isoleucine [cytosol] + Sodium [cytosol]. Transport of L-Isoleucine  via Sodium Symport, encoded by 1105121.3.612_27.peg. MetaNetX MNXR100823.
- ATP [cytosol] + Water [cytosol] + Chicory inulin [extracellular space] -> ADP [cytosol] + proton [cytosol] + Chicory inulin [cytosol] + hydrogenphosphate [cytosol]. Inulin import through ABC transport system, no gene assigned.
- Lactose [extracellular space] + Phosphoenolpyruvate [cytosol] -> Lactose 6-phosphate [cytosol] + Pyruvate [cytosol]. Lactose transport via PEP:Pyr PTS (EC 2.8.3.1), encoded by (CN44_RS07855 or CN44_RS05490) or (CN44_RS05480 or CN44_RS07850) or (CN44_RS07855 or CN44_RS05490). MetaNetX MNXR3198.
- ATP [cytosol] + Water [cytosol] + L-leucine [extracellular space] -> ADP [cytosol] + proton [cytosol] + L-leucine [cytosol] + hydrogenphosphate [cytosol]. L-leucine transport via ABC system, encoded by 1105121.3.725_22.peg or 1105121.3.727_23.peg or 1105121.3.728_26.peg or 1105121.3.729_25.peg or 1105121.3.730_24.peg. MetaNetX MNXR3222.
- proton [extracellular space] + L-leucine [extracellular space] <-> proton [cytosol] + L-leucine [cytosol]. L-leucine reversible transport via proton symport, encoded by CN44_RS06075. MetaNetX MNXR3223.
- L-leucine [extracellular space] + Sodium [extracellular space] -> L-leucine [cytosol] + Sodium [cytosol]. Transport of L-Leucine via Sodium Symport, encoded by 1105121.3.612_27.peg. MetaNetX MNXR101056.
- proton [extracellular space] + L-lysine [extracellular space] <-> proton [cytosol] + L-lysine [cytosol]. L-lysine reversible transport via proton symport, encoded by 1105121.3.447_23.peg or 1105121.3.448_27.peg. MetaNetX MNXR3355.
- proton [extracellular space] + L-lactate [extracellular space] <-> proton [cytosol] + L-lactate [cytosol]. L-Lactate Reversible Transport via Proton Symport, no gene assigned. MetaNetX MNXR101277.
- ATP [cytosol] + Water [cytosol] + Maltohexaose [extracellular space] -> ADP [cytosol] + proton [cytosol] + Maltohexaose [cytosol] + hydrogenphosphate [cytosol]. maltohexaose transport via ABC system, encoded by CN44_RS12945 or CN44_RS12950 or CN44_RS12940. MetaNetX MNXR55687.
- ATP [cytosol] + Water [cytosol] + maltotriose [extracellular space] -> ADP [cytosol] + proton [cytosol] + maltotriose [cytosol] + hydrogenphosphate [cytosol]. Maltotriose transport via ABC system (EC 3.6.3), encoded by CN44_RS12940 and CN44_RS12945 and unknown gene and CN44_RS12950. MetaNetX MNXR55689.
- ATP [cytosol] + Water [cytosol] + Maltose [extracellular space] -> ADP [cytosol] + proton [cytosol] + Maltose [cytosol] + hydrogenphosphate [cytosol]. maltose transport via ABC system (EC 3.6.3.19), encoded by ((CN44_RS11590 or CN44_RS10470) and (CN44_RS03765 or CN44_RS11595) and CN44_RS11600) or CN44_RS09555 or (CN44_RS12945 and CN44_RS12940 and CN44_RS12950). MetaNetX MNXR3403.
- Maltose [extracellular space] + Phosphoenolpyruvate [cytosol] -> Maltose 6-phosphate [cytosol] + Pyruvate [cytosol]. maltose transport via PEP:Pyr PTS, encoded by CN44_RS06635 and unknown gene and CN44_RS06635 and CN44_RS07895. MetaNetX MNXR3404.
- ATP [cytosol] + Water [cytosol] + mannotriose (beta-1,4) [extracellular space] -> ADP [cytosol] + proton [cytosol] + mannotriose (beta-1,4) [cytosol] + hydrogenphosphate [cytosol]. mannotriose transport via ABC transporter, no gene assigned.
- D-Mannose [extracellular space] + Phosphoenolpyruvate [cytosol] -> D-Mannose 6-phosphate [cytosol] + Pyruvate [cytosol]. D-mannose transport via PEP:Pyr PTS, encoded by (CN44_RS13205 or CN44_RS04710) or ((CN44_RS04715 or CN44_RS13210) and CN44_RS04720 and CN44_RS04720 and unknown gene and CN44_RS07895). MetaNetX MNXR3429.
- ATP [cytosol] + Water [cytosol] + L-methionyl-L-alanine [extracellular space] -> ADP [cytosol] + proton [cytosol] + L-methionyl-L-alanine [cytosol] + hydrogenphosphate [cytosol]. L-methionyl-L-alanine transport via ABC system, encoded by CN44_RS11550 or CN44_RS11560 or CN44_RS11555 or (CN44_RS08210 or CN44_RS05000 or CN44_RS13925 or CN44_RS11570 or CN44_RS09290). MetaNetX MNXR79907.
- ATP [cytosol] + Water [cytosol] + D-Methionine [extracellular space] -> ADP [cytosol] + proton [cytosol] + D-Methionine [cytosol] + hydrogenphosphate [cytosol]. D-methionine transport via ABC system, encoded by CN44_RS04095 and CN44_RS04110 and unknown gene. MetaNetX MNXR3489.
- ATP [cytosol] + Water [cytosol] + L-Methionine Sulfoxide [extracellular space] -> ADP [cytosol] + proton [cytosol] + L-Methionine Sulfoxide [cytosol] + hydrogenphosphate [cytosol]. L-methionine S-oxide transport via ABC system, encoded by CN44_RS04095 and CN44_RS04110 and unknown gene. MetaNetX MNXR3496.
- ATP [cytosol] + Water [cytosol] + L-methionine-R-sulfoxide [extracellular space] -> ADP [cytosol] + proton [cytosol] + L-methionine-R-sulfoxide [cytosol] + hydrogenphosphate [cytosol]. L-methionine R-oxide transport via ABC system, encoded by unknown gene and CN44_RS04110 and CN44_RS04095. MetaNetX MNXR27805.
- ATP [cytosol] + Water [cytosol] + L-methionine [extracellular space] -> ADP [cytosol] + proton [cytosol] + L-methionine [cytosol] + hydrogenphosphate [cytosol]. L-methionine transport via ABC system, encoded by 1105121.3.164_25.peg or 1105121.3.167_24.peg or 1105121.3.1889_23.peg or 1105121.3.482_26.peg or 1105121.3.484_27.peg or 1105121.3.485_28.peg. MetaNetX MNXR3503.
- Menaquinone 7 [extracellular space] -> Menaquinone 7 [cytosol]. Menaquinone secretion (menaquinone 7), no gene assigned. MetaNetX MNXR80882.
- D-Mannitol [extracellular space] + Phosphoenolpyruvate [cytosol] -> D-Mannitol 1-phosphate [cytosol] + Pyruvate [cytosol]. mannitol transport via PEP:Pyr PTS, encoded by unknown genes and CN44_RS07895. MetaNetX MNXR38088.
- ATP [cytosol] + Water [cytosol] + Mn2+ [extracellular space] -> ADP [cytosol] + proton [cytosol] + Mn2+ [cytosol] + hydrogenphosphate [cytosol]. manganese transport via ABC system (EC 3.6.3.35), encoded by CN44_RS09860 and CN44_RS09865 and CN44_RS09855 and unknown gene. MetaNetX MNXR19986.
- ATP [cytosol] + Water [cytosol] + Nicotinate [extracellular space] -> ADP [cytosol] + proton [cytosol] + Nicotinate [cytosol] + hydrogenphosphate [cytosol]. Nicotinic acid transport in via ABC transporter, encoded by 1105121.3.954.peg.
- proton [extracellular space] + Sodium [cytosol] <-> proton [cytosol] + Sodium [extracellular space]. Sodium Proton Antiporter (H:Na Is 1:1), encoded by CN44_RS06195 or (unknown gene and CN44_RS06195). MetaNetX MNXR101803.
- proton [cytosol] + Nicotinamide [cytosol] <-> proton [extracellular space] + Nicotinamide [extracellular space]. Nicotinamide transport by proton symport reversible, no gene assigned. MetaNetX MNXR29121.
- Ammonium [extracellular space] <-> Ammonium [cytosol]. Transport of Ammonium ion (EC 3.2.1.18), no gene assigned. MetaNetX MNXR82602.
- NMN [extracellular space] -> NMN [cytosol]. NMN permease, encoded by 1105121.3.1618_8.peg. MetaNetX MNXR3830.
- O2 [extracellular space] -> O2 [cytosol]. O2 transport in via diffusion, no gene assigned.
- ATP [cytosol] + Water [cytosol] + Lead [cytosol] -> ADP [cytosol] + proton [cytosol] + Lead [extracellular space] + hydrogenphosphate [cytosol]. Lead (Pb+2) ABC transporter, encoded by CN44_RS12910 or CN44_RS06505. MetaNetX MNXR94339.
- ATP [cytosol] + Water [cytosol] + hydrogenphosphate [extracellular space] -> ADP [cytosol] + proton [cytosol] + 2 hydrogenphosphate [cytosol]. phosphate transport via ABC system (EC 3.6.3.27), encoded by (CN44_RS12835 or CN44_RS07095) and (CN44_RS07105 or CN44_RS07110 or CN44_RS12845) and (CN44_RS07100 or CN44_RS12840) and (CN44_RS07090 or CN44_RS12830). MetaNetX MNXR4293.
- 3 Sodium [extracellular space] + hydrogenphosphate [extracellular space] -> 3 Sodium [cytosol] + hydrogenphosphate [cytosol]. PIt7ir, encoded by CN44_RS05565.
- ATP [cytosol] + Water [cytosol] + (R)-Pantothenate [extracellular space] -> ADP [cytosol] + proton [cytosol] + hydrogenphosphate [cytosol] + (R)-Pantothenate [cytosol]. Pantothenate transport via ECF transporter, no gene assigned.
- ATP [cytosol] + Water [cytosol] + L-proline [extracellular space] -> ADP [cytosol] + proton [cytosol] + hydrogenphosphate [cytosol] + L-proline [cytosol]. L-proline transport via ABC system, encoded by CN44_RS10745 or CN44_RS10740. MetaNetX MNXR4453.
- ATP [cytosol] + Water [cytosol] + Putrescine [extracellular space] -> ADP [cytosol] + proton [cytosol] + hydrogenphosphate [cytosol] + Putrescine [cytosol]. Putrescine-ABC transport (EC 3.6.3.31), encoded by CN44_RS07145 and unknown gene and CN44_RS07160 and CN44_RS07150 and unknown gene and CN44_RS07155 and unknown gene. MetaNetX MNXR29076.
- ATP [cytosol] + Water [cytosol] + Pyridoxine [extracellular space] -> ADP [cytosol] + proton [cytosol] + hydrogenphosphate [cytosol] + Pyridoxine [cytosol]. Pyridoxine transport via ECF transporter, encoded by 1105121.3.1372_18.peg.
- ATP [cytosol] + Water [cytosol] + Ubiquinone-8 [extracellular space] -> ADP [cytosol] + proton [cytosol] + hydrogenphosphate [cytosol] + Ubiquinone-8 [cytosol]. Ubiquinone-8 uptake via ABC transporter, no gene assigned.
- ATP [cytosol] + Water [cytosol] + Raffinose [extracellular space] -> ADP [cytosol] + proton [cytosol] + hydrogenphosphate [cytosol] + Raffinose [cytosol]. raffinose transport via ABC system (import), no gene assigned.
- proton [extracellular space] + Riboflavin [extracellular space] <-> proton [cytosol] + Riboflavin [cytosol]. riboflavin transport in via proton symport reversible, encoded by CN44_RS05535. MetaNetX MNXR4624.
- Phosphoenolpyruvate [cytosol] + Salicin [extracellular space] -> Pyruvate [cytosol] + Salicin 6-phosphate [cytosol]. salicin transport via PEP:Pyr PTS, encoded by CN44_RS05865 and CN44_RS05865 and CN44_RS05865 and unknown gene and CN44_RS07895. MetaNetX MNXR55898.
- Phosphoenolpyruvate [cytosol] + D-glucitol [extracellular space] -> Pyruvate [cytosol] + D-Sorbitol 6-phosphate [cytosol]. D sorbitol transport via PEPPyr PTS, encoded by unknown genes and CN44_RS07895 and unknown genes. MetaNetX MNXR4785.
- proton [extracellular space] + sulfate [extracellular space] <-> proton [cytosol] + sulfate [cytosol]. sulfate transport in via proton symport, no gene assigned. MetaNetX MNXR4870.
- ATP [cytosol] + Water [cytosol] + Spermidine [extracellular space] -> ADP [cytosol] + proton [cytosol] + hydrogenphosphate [cytosol] + Spermidine [cytosol]. spermidine transport via ABC system (EC 3.6.3.31), encoded by unknown gene and CN44_RS07150 and CN44_RS07160 and CN44_RS07145 and CN44_RS07155 and unknown genes. MetaNetX MNXR29075.
- ATP [cytosol] + Water [cytosol] + Stachyose [extracellular space] -> ADP [cytosol] + proton [cytosol] + hydrogenphosphate [cytosol] + Stachyose [cytosol]. stachyose transport via ABC system (import), no gene assigned.
- proton [extracellular space] + Succinate [extracellular space] <-> proton [cytosol] + Succinate [cytosol]. succinate transport via proton symport, no gene assigned. MetaNetX MNXR4949.
- Phosphoenolpyruvate [cytosol] + Sucrose [extracellular space] -> Pyruvate [cytosol] + Sucrose 6-phosphate [cytosol]. sucrose transport via PEP:Pyr PTS (EC 2.7.1.69), encoded by CN44_RS07895 and unknown gene and CN44_RS10180 and CN44_RS10180. MetaNetX MNXR4963.
- ATP [cytosol] + Water [cytosol] + Thiamin [extracellular space] -> ADP [cytosol] + proton [cytosol] + hydrogenphosphate [cytosol] + Thiamin [cytosol]. thiamine transport via ABC system, encoded by 1105121.3.2131_25.peg or 1105121.3.2132_43.peg or 1105121.3.2133_44.peg. MetaNetX MNXR5051.
- proton [extracellular space] + L-threonine [extracellular space] <-> proton [cytosol] + L-threonine [cytosol]. L-threonine reversible transport via proton symport, no gene assigned. MetaNetX MNXR5067.
- proton [extracellular space] + Trimethylamine N-oxide [extracellular space] <-> proton [cytosol] + Trimethylamine N-oxide [cytosol]. Trimethylamine N-oxide transport via proton symport, reversible, no gene assigned.
- proton [extracellular space] + trimethylamine [extracellular space] <-> proton [cytosol] + trimethylamine [cytosol]. Trimethylamine transport via proton symport, reversible, no gene assigned.
- Phosphoenolpyruvate [cytosol] + Trehalose [extracellular space] -> Pyruvate [cytosol] + alpha,alpha-Trehalose 6-phosphate [cytosol]. trehalose transport via PEP:Pyr PTS (EC 2.7.1.69), encoded by CN44_RS10855 and CN44_RS10855 and CN44_RS07895 and unknown gene. MetaNetX MNXR5126.
- proton [extracellular space] + uracil [extracellular space] -> proton [cytosol] + uracil [cytosol]. uracil transport in via proton symport, encoded by CN44_RS07410.
- ATP [cytosol] + Water [cytosol] + L-valine [extracellular space] -> ADP [cytosol] + proton [cytosol] + hydrogenphosphate [cytosol] + L-valine [cytosol]. L-valine transport via ABC system, encoded by 1105121.3.725_22.peg or 1105121.3.727_23.peg or 1105121.3.728_26.peg or 1105121.3.729_25.peg or 1105121.3.730_24.peg. MetaNetX MNXR5322.
- L-valine [extracellular space] <-> L-valine [cytosol]. L-Valine Transport via Diffusion (Extracellular to Cytosol), encoded by 1105121.3.161_29.peg. MetaNetX MNXR105190.
- proton [extracellular space] + L-valine [extracellular space] -> proton [cytosol] + L-valine [cytosol]. L valine transport in via proton symport, encoded by CN44_RS06075.
- Sodium [extracellular space] + L-valine [extracellular space] -> Sodium [cytosol] + L-valine [cytosol]. L-Valine Transport in via Sodium Symport, encoded by 1105121.3.612_27.peg. MetaNetX MNXR105189.
- proton [extracellular space] + Xanthine [extracellular space] -> proton [cytosol] + Xanthine [cytosol]. xanthine transport in via proton symport, encoded by 1105121.3.1607.peg.
- ATP [cytosol] + Water [cytosol] + aldehydo-D-xylose [extracellular space] -> ADP [cytosol] + proton [cytosol] + hydrogenphosphate [cytosol] + aldehydo-D-xylose [cytosol]. D-xylose transport via ABC system, no gene assigned. MetaNetX MNXR79874.
- formaldehyde [extracellular space] <-> formaldehyde [cytosol]. Free Diffusion, no gene assigned. MetaNetX MNXR99238.
- Chloride [extracellular space] <-> Chloride [cytosol]. Major Facilitator(MFS) TCDB:2.A.1.14.6, no gene assigned. MetaNetX MNXR1218.
- 7-Aminoclonazepam [extracellular space] <-> 7-Aminoclonazepam [cytosol]. 7-Aminoclonazepam transport, reversible, hypothetical reaction, no gene assigned.
- 7-Amino Nitrozepam [extracellular space] <-> 7-Amino Nitrozepam [cytosol]. 7-Amino Nitrozepam transport, reversible, hypothetical reaction, no gene assigned.
- Chloramphenicol [extracellular space] <-> Chloramphenicol [cytosol]. Chloramphenicol transport, reversible, hypothetical reaction, no gene assigned.
- Clonazepam [extracellular space] <-> Clonazepam [cytosol]. Clonazepam transport, reversible, hypothetical reaction, no gene assigned.
- Nitrosochloramphenicol [extracellular space] <-> Nitrosochloramphenicol [cytosol]. Nitrosochloramphenicol transport, reversible, hypothetical reaction, no gene assigned.
- Nitrazepam, Benzalin, Neozepam [extracellular space] <-> Nitrazepam, Benzalin, Neozepam [cytosol]. Nitrazepam transport, reversible, hypothetical reaction, no gene assigned.
- ATP [cytosol] + Cu2+ [extracellular space] + Water [cytosol] -> ADP [cytosol] + Cu2+ [cytosol] + proton [cytosol] + hydrogenphosphate [cytosol]. Copper transport via ABC system (EC 3.6.3.4), encoded by CN44_RS12910 or CN44_RS06505. MetaNetX MNXR19990.
- ATP [cytosol] + Cu2+ [cytosol] + Water [cytosol] -> ADP [cytosol] + Cu2+ [extracellular space] + proton [cytosol] + hydrogenphosphate [cytosol]. Copper export via ATPase (EC 3.6.3, 3.6.3.4), encoded by CN44_RS12910 or CN44_RS06505. MetaNetX MNXR19990.
- ATP [cytosol] + Water [cytosol] + magnesium [extracellular space] -> ADP [cytosol] + proton [cytosol] + magnesium [cytosol] + hydrogenphosphate [cytosol]. magnesium transport via ABC system (EC 3.6.3.2), no gene assigned. MetaNetX MNXR3513.
- magnesium [cytosol] <-> magnesium [extracellular space]. magnesium transport in/out via permease (no H+), encoded by CN44_RS10320 or CN44_RS04205. MetaNetX MNXR3516.

Genes: CN44_RS07895, CN44_RS0102965, CN44_RS11550, CN44_RS11560, CN44_RS11555, CN44_RS09290, CN44_RS13925, CN44_RS08210, CN44_RS05000, CN44_RS11570, CN44_RS05865, CN44_RS11600, CN44_RS11590, CN44_RS10470, CN44_RS11595, CN44_RS03765, CN44_RS09555, 1105121.3.1042_30.peg, 1105121.3.1255_16.peg, CN44_RS12910, CN44_RS06505, CN44_RS10725, CN44_RS04545, CN44_RS12445, CN44_RS12435, CN44_RS04555, CN44_RS05470, CN44_RS04550, CN44_RS12440, CN44_RS04205, CN44_RS10320, 1105121.3.163_19.peg, 1105121.3.605_19.peg, 1105121.3.775_20.peg, 1105121.3.1065_23.peg, 1105121.3.1066_24.peg, 1105121.3.1067_25.peg, 1105121.3.2154_27.peg, CN44_RS08315, CN44_RS09715, CN44_RS06635, CN44_RS10745, CN44_RS10740, CN44_RS13310, 1105121.3.697_26.peg, 1105121.3.698_29.peg, 1105121.3.699_28.peg, 1105121.3.725_22.peg, 1105121.3.727_23.peg, 1105121.3.728_26.peg, 1105121.3.729_25.peg, 1105121.3.730_24.peg, CN44_RS06075, 1105121.3.612_27.peg, 1105121.3.161_29.peg, CN44_RS05495, CN44_RS03705, CN44_RS03710, CN44_RS05500, CN44_RS07855, CN44_RS05490, CN44_RS05480, CN44_RS07850, 1105121.3.447_23.peg, 1105121.3.448_27.peg, CN44_RS12945, CN44_RS12950, CN44_RS12940, CN44_RS13205, CN44_RS04710, CN44_RS04715, CN44_RS13210, CN44_RS04720, CN44_RS04095, CN44_RS04110, 1105121.3.164_25.peg, 1105121.3.167_24.peg, 1105121.3.1889_23.peg, 1105121.3.482_26.peg, 1105121.3.484_27.peg, 1105121.3.485_28.peg, CN44_RS09860, CN44_RS09865, CN44_RS09855, 1105121.3.954.peg, CN44_RS06195, 1105121.3.1618_8.peg, CN44_RS12835, CN44_RS07095, CN44_RS07105, CN44_RS07110, CN44_RS12845, CN44_RS07100, CN44_RS12840, CN44_RS07090, CN44_RS12830, CN44_RS05565, CN44_RS07145, CN44_RS07160, CN44_RS07150, CN44_RS07155, 1105121.3.1372_18.peg, CN44_RS05535, CN44_RS10180, 1105121.3.2131_25.peg, 1105121.3.2132_43.peg, 1105121.3.2133_44.peg, CN44_RS10855, CN44_RS07410, 1105121.3.1607.peg, CN44_RS13255, CN44_RS13250, 1105121.3.2079.peg